Xylan Metabolism in Paenibacillus barengoltzii G22
Subsystem of EMBL GEMs Paenibacillus barengoltzii G22, a genome-scale metabolic model of Paenibacillus barengoltzii G22. It holds 6 reactions and 4 genes.
The model file names no subsystems; reactions are grouped by the subsystem or pathway that their identifiers have in BiGG, VMH, KEGG or MetaCyc, so a group may be only a fragment of its pathway.

- H2O + Xylan (4 backbone units, 1 glcur side chain) <=> D-Glucuronate + Xylotetraose in the cytosol. Alpha-glucuronidase, de-branching xylan, encoded by WP_051134958.1.
- 3 H2O + Xylotetraose <=> 4 D-Xylose in the cytosol. Exo-xylosidase, encoded by C812_RS09940 [WP_016312522_1] or WP_084770852.1.
- 2 H2O + Xylotriose <=> 3 D-Xylose in the cytosol. Exo-xylosidase, encoded by C812_RS09940 [WP_016312522_1] or WP_084770852.1.
- H2O + Xylobiose <=> 2 D-Xylose in the cytosol. Exo-xylosidase, encoded by C812_RS09940 [WP_016312522_1] or WP_084770852.1.
- H2O + Xylan (12 backbone units, 3 glcur side chain) => Xylan (4 backbone units, 1 glcur side chain) + Xylan (8 backbone units, 2 glcur side chain) in the extracellular space. Xylanase (endo-acting) (extracellular), encoded by C812_RS16935 [WP_016313880_1].
- H2O + Xylan (8 backbone units, 2 glcur side chain) => 2 Xylan (4 backbone units, 1 glcur side chain) in the extracellular space. Xylanase (endo-acting) (extracellular), encoded by C812_RS16935 [WP_016313880_1].